Ehrlichia_ruminantium_str._Gardel_SEED_model (yw595/SEED): Coenzyme A Biosynthesis
Organism: Ehrlichia ruminantium str. Gardel
6 reactions and 5 genes.

1. ATP:pantothenate 4'-phosphotransferase, EC 2.7.1.33
   ATP + PAN <-> ADP + 4-phosphopantothenate  (cytosol)
   Genes: peg.14

2. (R)-4'-Phosphopantothenate:L-cysteine ligase, EC 6.3.2.5
   ATP + L-Cysteine + 4-phosphopantothenate -> PPi + AMP + (R)-4'-Phosphopantothenoyl-L-cysteine  (cytosol)
   Genes: (peg.112) or (peg.543)

3. N-[(R)-4'-Phosphopantothenoyl]-L-cysteine carboxy-lyase, EC 4.1.1.36
   H+ + (R)-4'-Phosphopantothenoyl-L-cysteine -> CO2 + Phosphopantetheine  (cytosol)
   Genes: (peg.112) or (peg.543)

4. ATP:pantetheine-4'-phosphate adenylyltransferase, EC 2.7.7.3
   ATP + Phosphopantetheine <-> PPi + Dephospho-CoA  (cytosol)
   Genes: peg.568

5. ATP:dephospho-CoA 3'-phosphotransferase, EC 2.7.1.24
   ATP + Dephospho-CoA -> ADP + CoA  (cytosol)
   Genes: peg.460

6. phosphopantothenate-cysteine ligase, EC 6.3.2.5
   CTP + L-Cysteine + 4-phosphopantothenate -> PPi + CMP + (R)-4'-Phosphopantothenoyl-L-cysteine  (cytosol)
   Genes: (peg.112) or (peg.543)